CoA synthesis in Staphylococcus aureus subsp aureus H29
Subsystem of AGORA2 Staphylococcus aureus subsp aureus H29, a genome-scale metabolic model of Staphylococcus aureus subsp aureus H29, version 2.01. It holds 11 reactions and 10 genes.

- apoprotein + CoA -> acyl carrier protein + H+ + adenosine 3,5-bismonophosphate(4-) in the cytosol. acyl-carrier protein synthase (EC 2.7.8.7), encoded by D835_RS0102905.
- 3-methyl-2-oxobutanoate + H2O + 5,10-Methylenetetrahydrofolate -> 2-Dehydropantoate + 5,6,7,8-Tetrahydrofolate in the cytosol. 3-methyl-2-oxobutanoate hydroxymethyltransferase (EC 2.1.2.11), encoded by 1258575.3.1297.peg.
- 2-Dehydropantoate + H+ + NADPH -> NADP+ + (R)-Pantoate in the cytosol. 2-dehydropantoate 2-reductase (EC 1.1.1.169), encoded by 1258575.3.1005.peg or 1258575.3.1296.peg.
- beta-alanine + ATP + (R)-Pantoate -> AMP + H+ + (R)-Pantothenate + Diphosphate in the cytosol. pantothenate synthase (EC 6.3.2.1), encoded by 1258575.3.1298.peg.
- ATP + (R)-Pantothenate -> D-4-Phosphopantothenate + ADP + H+ in the cytosol. Pantothenate Kinase (EC 2.7.1.33), encoded by 1258575.3.370_8.peg.
- D-4-Phosphopantothenate + ATP + L-cysteine -> N-((R)-4-Phosphopantothenoyl)-L-cysteine + AMP + H+ + Diphosphate in the cytosol. Phosphopantothenate-Cysteine Ligase (EC 6.3.2.-, 6.3.2.5), encoded by D835_RS0104420.
- N-((R)-4-Phosphopantothenoyl)-L-cysteine + H+ -> CO2 + Pantetheine 4-phosphate in the cytosol. Phosphopantothenoylcysteine Decarboxylase (EC 4.1.1.36), encoded by 1258575.3.793.peg.
- ATP + H+ + Pantetheine 4-phosphate -> Dephospho-CoA + Diphosphate in the cytosol. Phosphopantetheine Adenylyltransferase (Ec 2.7.7.3), encoded by 1258575.3.455_15.peg.
- ATP + Dephospho-CoA -> ADP + CoA + H+ in the cytosol. Dephospho Coenzyme A Kinase (EC 2.7.1.24), encoded by 1258575.3.1626_12.peg.
- ATP + pantetheine <-> ADP + H+ + Pantetheine 4-phosphate in the cytosol. ATP:Pantothenate 4-Phosphotransferase (EC 2.7.1.33), encoded by 1258575.3.370_8.peg.
- D-4-Phosphopantothenate + CTP + L-cysteine -> N-((R)-4-Phosphopantothenoyl)-L-cysteine + CMP + H+ + Diphosphate in the cytosol. (R)-4-Phosphopantothenate:L-Cysteine Ligase Ec:6.3.2.5, encoded by 1258575.3.793.peg.

Genes: D835_RS0102905, 1258575.3.1626_12.peg, 1258575.3.1005.peg, 1258575.3.1296.peg, 1258575.3.1297.peg, 1258575.3.1298.peg, 1258575.3.370_8.peg, 1258575.3.793.peg, D835_RS0104420, 1258575.3.455_15.peg